One subsystem of iMM904 (bheavner/yeast_models), a genome-scale metabolic model of Saccharomyces cerevisiae S288C: 8 reactions and 7 genes.

1. phospholipase B phosphatidylinositol yeast specific extracellular
   H2O + 0.005 phosphatidyl 1D myo inositol yeast specific → 0.02 Decanoate n C100 + 0.06 Dodecanoate n C120 + 0.5 sn Glycero 3 phospho 1 inositol + H + 0.27 Hexadecanoate n C160 + 0.17 Hexadecenoate n C161 + 0.05 octadecanoate n C180 + 0.24 octadecenoate n C181 + 0.09 octadecadienoate n C182 + 0.1 tetradecanoate n C140  (extra_organism)
   Genes: PLB1 [YMR008C] or PLB2 [YMR006C] or PLB3 [YOL011W]

2. phospholipase B phosphatidylcholine yeast specific
   H2O + 0.005 Phosphatidylcholine yeast specific → 0.02 Decanoate n C100 + 0.06 Dodecanoate n C120 + 0.5 sn Glycero 3 phosphocholine + H + 0.27 Hexadecanoate n C160 + 0.17 Hexadecenoate n C161 + 0.05 octadecanoate n C180 + 0.24 octadecenoate n C181 + 0.09 octadecadienoate n C182 + 0.1 tetradecanoate n C140  (cytosol)
   Genes: NTE1 [YML059C]

3. phospholipase B phosphatidylcholine yeast specific extracellular
   H2O + 0.005 Phosphatidylcholine yeast specific → 0.02 Decanoate n C100 + 0.06 Dodecanoate n C120 + 0.5 sn Glycero 3 phosphocholine + H + 0.27 Hexadecanoate n C160 + 0.17 Hexadecenoate n C161 + 0.05 octadecanoate n C180 + 0.24 octadecenoate n C181 + 0.09 octadecadienoate n C182 + 0.1 tetradecanoate n C140  (extra_organism)
   Genes: PLB2 [YMR006C] or PLB1 [YMR008C]

4. phospholipase D yeast specific
   H2O + 0.01 Phosphatidylcholine yeast specific → Choline + H + 0.01 Phosphatidate yeast specific  (cytosol)
   Genes: SPO14 [YKR031C]

5. 5 diphosphoinositol 1 2 3 4 6 pentakisphosphate diphosphohydrolase, EC 3.6.1.52
   H2O + 5 Diphosphoinositol pentakisphosphate → H + myo Inositol hexakisphosphate + Phosphate  (cytosol)
   Genes: DDP1 [YOR163W]

6. 5 diphosphoinositol 1 2 3 4 6 pentakisphosphate synthase, EC 2.7.4.21
   ATP + myo Inositol hexakisphosphate → ADP + 5 Diphosphoinositol pentakisphosphate  (cytosol)
   Genes: KCS1 [YDR017C]

7. diphosphoinositol 1 3 4 6 tetrakisphosphate diphosphohydrolase
   H2O + Diphosphoinositol tetrakisphosphate → H + 1D myo Inositol 1 3 4 5 6 pentakisphosphate + Phosphate  (cytosol)
   Genes: DDP1 [YOR163W]

8. diphosphoinositol 1 3 4 6 tetrakisphosphate synthase
   ATP + 1D myo Inositol 1 3 4 5 6 pentakisphosphate → ADP + Diphosphoinositol tetrakisphosphate  (cytosol)
   Genes: KCS1 [YDR017C]

Subsystem: Phospholipid Metabolism